One subsystem of iKS1317 (SysBioChalmers/Sco-GEM), a genome-scale metabolic model of Streptomyces coelicolor A3(2): 7 reactions and 8 genes.
The model file names no subsystems; reactions are grouped by the subsystem or pathway that their identifiers have in BiGG, VMH, KEGG or MetaCyc, so a group may be only a fragment of its pathway.

- Isocitrate → Glyoxylate + Succinate in the cytoplasm. Isocitrate lyase (EC 4.1.3.1), encoded by SCO0982. Rhea 13248; KEGG R00479; MetaNetX MNXR2277.
- Acetyl-CoA + Glyoxylate + H2O → CoA + H+ + L-Malate in the cytoplasm. malate synthase (EC 2.3.3.9), encoded by SCO0983 or SCO6243. Rhea 18184; KEGG R00472; MetaNetX MNXR82533.
- L-Malate + NAD+ → CO2 + NADH + Pyruvate in the cytoplasm. malic enzyme (NAD) (EC 1.1.1.39), encoded by SCE59.10c [SCO2951] or 2SC7G11.23 [SCO5261]. Rhea 12656; KEGG R00214; MetaNetX MNXR2306.
- L-Malate + NADP+ → CO2 + NADPH + Pyruvate in the cytoplasm. malic enzyme (NADP) (EC 1.1.1.40), encoded by 2SC7G11.23 [SCO5261]. Rhea 18256; KEGG R00216; MetaNetX MNXR2308.
- H2O + Diphosphate → H+ + 2 Phosphate in the cytoplasm. inorganic diphosphatase (EC 3.6.1.1), encoded by SCO3409 or hppA [SCO3547]. Rhea 24579; KEGG R00004; MetaNetX MNXR100808.
- CO2 + H2O + Phosphoenolpyruvate → H+ + Oxaloacetate + Phosphate in the cytoplasm. phosphoenolpyruvate carboxylase (EC 4.1.1.31), encoded by SCO3127. Rhea 23075; KEGG R00345; MetaNetX MNXR31450.
- ATP + Oxaloacetate → ADP + CO2 + Phosphoenolpyruvate in the cytoplasm. Phosphoenolpyruvate carboxykinase (ATP) (EC 4.1.1.49), no gene assigned. KEGG R00341; MetaNetX MNXR3742.

Subsystem: Anaplerotic Reactions